GCA_002925905.1 (dienerlab/2026_strain_course): L-tryptophan biosynthesis
Organism: an organism or community that the file does not name
6 reactions and 7 genes.

1. chorismate pyruvate-lyase (amino-accepting; anthranilate-forming) (rxn00726_c0), EC 4.1.3.27
   NH3 + Chorismate => H2O + H+ + Pyruvate + Anthranilate  (cytosol)
   Genes: (PRDB01000002_1_349 or PRDB01000021_1_57) and (PRDB01000004_1_387 or PRDB01000021_1_58)
   KEGG R00985; MetaNetX MNXR95844

2. N-(5-Phospho-D-ribosyl)anthranilate:pyrophosphate phosphoribosyl-transferase (rxn00791_c0), EC 2.4.2.18
   PRPP + Anthranilate => PPi + H+ + N-5-phosphoribosyl-anthranilate  (cytosol)
   Genes: PRDB01000021_1_58
   KEGG R01073; MetaNetX MNXR95842

3. N-(5-Phospho-beta-D-ribosyl)anthranilate ketol-isomerase (rxn02508_c0), EC 5.3.1.24
   N-5-phosphoribosyl-anthranilate <=> 1-(2-carboxyphenylamino)-1-deoxyribulose 5-phosphate  (cytosol)
   Genes: PRDB01000021_1_59
   KEGG R03509; MetaNetX MNXR103156

4. 1-(2-Carboxyphenylamino)-1-deoxy-D-ribulose-5-phosphate carboxy-lyase(cyclizing) (rxn02507_c0), EC 4.1.1.48
   H+ + 1-(2-carboxyphenylamino)-1-deoxyribulose 5-phosphate => H2O + CO2 + Indoleglycerol phosphate  (cytosol)
   Genes: PRDB01000021_1_59
   KEGG R03508; MetaNetX MNXR100814

5. L-serine hydro-lyase [adding 1-C-(indol-3-yl)glycerol 3-phosphate; L-tryptophan and glyceraldehyde-3-phosphate-forming] (rxn01964_c0), EC 4.2.1.20
   L-Serine + Indoleglycerol phosphate => H2O + L-Tryptophan + Glyceraldehyde3-phosphate  (cytosol)
   Genes: PRDB01000021_1_60 and PRDB01000021_1_61
   KEGG R02722; MetaNetX MNXR104343

6. Chorismate pyruvate-lyase (amino-accepting) (rxn00727_c0), EC 4.1.3.27
   L-Glutamine + Chorismate => H+ + Pyruvate + L-Glutamate + Anthranilate  (cytosol)
   Genes: (PRDB01000002_1_349 or PRDB01000021_1_57) and (PRDB01000004_1_387 or PRDB01000021_1_58)
   KEGG R00986; MetaNetX MNXR95843